BiGGr 562_48225: Glyoxylate Metabolism
Organism: Escherichia coli (genome 562.48225)
5 reactions and 4 genes.
The model file names no subsystems; reactions are grouped by the subsystem or pathway that their identifiers have in BiGG, VMH, KEGG or MetaCyc, so a group may be only a fragment of its pathway.

1. glycerate kinase, EC 2.7.1.31
   ATP(4-) + D-glycerate -> 3-phosphonato-D-glycerate(3-) + ADP(3-) + hydron  (cytosol)
   Genes: AOFEPFPN_03694
   Rhea 23516

2. glyoxalate carboligase, EC 4.1.1.47
   2 glyoxylate + hydron -> 2-hydroxy-3-oxopropanoate + CO2  (cytosol)
   Genes: AOFEPFPN_03700
   Rhea 10136

3. Glycolate dehydrogenase (NAD), EC 1.1.1.26, 1.1.1.29, 1.1.1.79
   glyoxylate + hydron + NADH(2-) -> glycolate + NAD(1-)  (cytosol)
   Genes: AOFEPFPN_00159 or AOFEPFPN_03105
   Rhea 18229

4. Glycolate dehydrogenase (NADP), EC 1.1.1.79
   glyoxylate + hydron + NADPH(4-) -> glycolate + NADP(3-)  (cytosol)
   Genes: AOFEPFPN_03105 or AOFEPFPN_00159
   Rhea 10992

5. Dehydroglycine Hydratase
   dehydroglycinate + H2O + hydron -> glyoxylate + ammonium  (cytosol)
   Genes: none (spontaneous)
   Rhea 33347

Genes: AOFEPFPN_03700, AOFEPFPN_00159, AOFEPFPN_03105, AOFEPFPN_03694